TRUNC_070 (petemeng/metagenomics-best-practices): NAD de novo biosynthesis I (from aspartate)
Organism: an organism or community that the file does not name
4 reactions and 2 genes.

reaction | equation | compartment | EC | gene rule | PMID
L-Aspartic acid:oxygen oxidoreductase (deaminating) | H2O + O2 + L-Aspartate => H2O2 + NH3 + Oxaloacetate | cytosol | 1.4.3.16 | TRUNC_070__k141_16170_11 | -
L-aspartate:oxygen oxidoreductase | O2 + L-Aspartate => H+ + H2O2 + Iminoaspartate | cytosol | 1.4.3.16 | TRUNC_070__k141_16170_11 | -
glycerone phosphate:iminosuccinate alkyltransferase (cyclizing) | Iminoaspartate + Glycerone-phosphate => 2 H2O + Phosphate + Quinolinate | cytosol | 2.5.1.72 | TRUNC_070__k141_20443_104 | -
L-aspartate : fumarate oxidoreductase (deaminating) | L-Aspartate + Fumarate => H+ + Succinate + Iminoaspartate | cytosol | 1.4.3.16 | TRUNC_070__k141_16170_11 | -